One subsystem of AGORA2 Escherichia coli C639 08, a genome-scale metabolic model of Escherichia coli C639 08, version 2.01: 4 reactions and 13 genes.

1. Retinol Dehydrogenase (All-Trans), EC 1.1.1.1, 1.1.1.105
   NAD+ + All-trans-Retinol <-> H+ + NADH + All-trans-Retinal  (cytosol)
   Genes: ECC63908_RS03935 or ECC63908_RS13525 or ECC63908_RS10135 or ECC63908_RS00225 or WP_001314371.1 or WP_000737363.1 or WP_001058802.1 or ECC63908_RS08860 or ECC63908_RS16550

2. Retinol Isomerase (11-Cis), EC 5.2.1.7
   All-trans-Retinol <-> 11-cis-retinol  (cytosol)
   Genes: WP_001216325.1

3. Long-Chain-Alcohol O-Fatty-Acyltransferase, EC 2.3.1.75, 2.3.1.76, 2.3.1.135
   Palmitoyl-CoA (n-C16:0CoA) + 11-cis-retinol <-> 11-Cis-Retinyl-Palmitate + CoA  (cytosol)
   Genes: ECC63908_RS07210 or WP_000086709.1 or WP_000583000.1

4. Acyl-CoA:retinol O-acyltransferase
   Acyl coenzyme A + All-trans-Retinol <-> Retinyl Ester + CoA + H+  (cytosol)
   Genes: ECC63908_RS07210 or WP_000086709.1 or WP_000583000.1

Genes: ECC63908_RS07210, WP_000086709.1, WP_000583000.1, ECC63908_RS03935, ECC63908_RS13525, ECC63908_RS10135, ECC63908_RS00225, WP_001314371.1, WP_000737363.1, WP_001058802.1, ECC63908_RS08860, ECC63908_RS16550, WP_001216325.1

Subsystem: Vitamin A metabolism